RBA model of TFA model of The Consensus Genome-Scale Metabolic Model of Yeast (SchubertP/DeleteriousGenes): Reactions with no subsystem (part 54 of 103)
Organism: Saccharomyces cerevisiae S288C
8844 reactions and 1384 genes.

- macromolecule YGR286C (P32451) [cytoplasm] + 29.718 fwd efficiency r_0229_enzyme [cytoplasm] + 29.718 rev efficiency r_0229_enzyme [cytoplasm] → 0.375 compartment density for c [cytoplasm] + 0.375 compartment density for cell [cell]. r_0229_enzyme concentration (µmol), encoded by BIO2 [YGR286C].
- 0.03 Ala-tRNA(Ala) + 1.178 GTP + 1.767 H2O + 0.005 Cys-tRNA(Cys) + 0.044 Asp-tRNA(Asp) + 0.048 Glu-tRNA(Glu) + 0.037 Phe-tRNA(Phe) + 0.033 Gly-tRNA(Gly) + 0.014 His-tRNA(His) + 0.033 Ile-tRNA(Ile) + 0.047 Lys-tRNA(Lys) + 0.039 Leu-tRNA(Leu) + 0.009 Met-tRNA(Met) + 0.035 Asn-tRNA(Asn) + 0.03 Pro-tRNA(Pro) + 0.013 Gln-tRNA(Gln) + 0.025 Arg-tRNA(Arg) + 0.048 Ser-tRNA(Ser) + 0.029 Thr-tRNA(Thr) + 0.022 Val-tRNA(Val) + 0.02 Trp-tRNA(Trp) + 0.028 Tyr-tRNA(Tyr) + 0.589 ATP → 0.03 tRNA(Ala) + 1.178 GDP + 1.767 phosphate + 2.356 H+ + 0.005 tRNA(Cys) + 0.044 tRNA(Asp) + 0.048 tRNA(Glu) + 0.037 tRNA(Phe) + 0.033 tRNA(Gly) + 0.014 tRNA(His) + 0.033 tRNA(Ile) + 0.047 tRNA(Lys) + 0.039 tRNA(Leu) + 0.009 tRNA(Met) + 0.035 tRNA(Asn) + 0.03 tRNA(Pro) + 0.013 tRNA(Gln) + 0.025 tRNA(Arg) + 0.048 tRNA(Ser) + 0.029 tRNA(Thr) + 0.022 tRNA(Val) + 0.02 tRNA(Trp) + 0.028 tRNA(Tyr) + 0.589 capacity pm_translation + 0.589 ADP + 0.02945 capacity pm_folding + macromolecule YGR287C (P53051) in the cytoplasm. production reaction for YGR287C (µmol), no gene assigned.
- macromolecule YGR287C (P53051) [cytoplasm] + 12.816 fwd efficiency MALT_iso2_enzyme [cytoplasm] → 0.589 compartment density for c [cytoplasm] + 0.589 compartment density for cell [cell]. MALT_iso2_enzyme concentration (µmol), encoded by IMA1 [YGR287C].
- 0.055 Ala-tRNA(Ala) [cytoplasm] + 1.232 GTP [cytoplasm] + 4.312 H2O [cytoplasm] + 0.014 Cys-tRNA(Cys) [cytoplasm] + 0.022 Asp-tRNA(Asp) [cytoplasm] + 0.035 Glu-tRNA(Glu) [cytoplasm] + 0.031 Phe-tRNA(Phe) [cytoplasm] + 0.049 Gly-tRNA(Gly) [cytoplasm] + 0.002 His-tRNA(His) [cytoplasm] + 0.043 Ile-tRNA(Ile) [cytoplasm] + 0.032 Lys-tRNA(Lys) [cytoplasm] + 0.067 Leu-tRNA(Leu) [cytoplasm] + 0.018 Met-tRNA(Met) [cytoplasm] + 0.031 Asn-tRNA(Asn) [cytoplasm] + 0.014 Pro-tRNA(Pro) [cytoplasm] + 0.022 Gln-tRNA(Gln) [cytoplasm] + 0.02 Arg-tRNA(Arg) [cytoplasm] + 0.053 Ser-tRNA(Ser) [cytoplasm] + 0.038 Thr-tRNA(Thr) [cytoplasm] + 0.032 Val-tRNA(Val) [cytoplasm] + 0.015 Trp-tRNA(Trp) [cytoplasm] + 0.023 Tyr-tRNA(Tyr) [cytoplasm] + 3.08 ATP [cytoplasm] + 0.001 GPI anchored protein (1 short and 1 long chain FAs) [endoplasmic reticulum] + 0.002 protein N-glycosylated [cell envelope] → 0.055 tRNA(Ala) [cytoplasm] + 1.232 GDP [cytoplasm] + 4.312 phosphate [cytoplasm] + 4.928 H+ [cytoplasm] + 0.014 tRNA(Cys) [cytoplasm] + 0.022 tRNA(Asp) [cytoplasm] + 0.035 tRNA(Glu) [cytoplasm] + 0.031 tRNA(Phe) [cytoplasm] + 0.049 tRNA(Gly) [cytoplasm] + 0.002 tRNA(His) [cytoplasm] + 0.043 tRNA(Ile) [cytoplasm] + 0.032 tRNA(Lys) [cytoplasm] + 0.067 tRNA(Leu) [cytoplasm] + 0.018 tRNA(Met) [cytoplasm] + 0.031 tRNA(Asn) [cytoplasm] + 0.014 tRNA(Pro) [cytoplasm] + 0.022 tRNA(Gln) [cytoplasm] + 0.02 tRNA(Arg) [cytoplasm] + 0.053 tRNA(Ser) [cytoplasm] + 0.038 tRNA(Thr) [cytoplasm] + 0.032 tRNA(Val) [cytoplasm] + 0.015 tRNA(Trp) [cytoplasm] + 0.023 tRNA(Tyr) [cytoplasm] + 0.616 capacity pm_translation [cytoplasm] + 3.08 ADP [cytoplasm] + 0.0308 capacity pm_folding [cytoplasm] + 0.003 protein [endoplasmic reticulum] + 0.616 capacity pm_secretion [cytoplasm] + macromolecule YGR289C (P53048) [cell envelope]. production reaction for YGR289C (µmol), no gene assigned.
- macromolecule YGR289C (P53048) [cell envelope] → 0.616 compartment density for ce [cell envelope] + 0.616 compartment density for cell [cell]. MALTt2_iso3_enzyme concentration (µmol), encoded by MAL11 [YGR289C].
- macromolecule YGR289C (P53048) [cell envelope] + 4.5 fwd efficiency TREt2_enzyme [cytoplasm] → 0.616 compartment density for ce [cell envelope] + 0.616 compartment density for cell [cell]. TREt2_enzyme concentration (µmol), encoded by MAL11 [YGR289C].
- 0.025 Ala-tRNA(Ala) + 1.168 GTP + 1.752 H2O + 0.005 Cys-tRNA(Cys) + 0.045 Asp-tRNA(Asp) + 0.043 Glu-tRNA(Glu) + 0.041 Phe-tRNA(Phe) + 0.037 Gly-tRNA(Gly) + 0.014 His-tRNA(His) + 0.035 Ile-tRNA(Ile) + 0.046 Lys-tRNA(Lys) + 0.038 Leu-tRNA(Leu) + 0.008 Met-tRNA(Met) + 0.029 Asn-tRNA(Asn) + 0.028 Pro-tRNA(Pro) + 0.017 Gln-tRNA(Gln) + 0.026 Arg-tRNA(Arg) + 0.044 Ser-tRNA(Ser) + 0.033 Thr-tRNA(Thr) + 0.024 Val-tRNA(Val) + 0.02 Trp-tRNA(Trp) + 0.026 Tyr-tRNA(Tyr) + 0.584 ATP → 0.025 tRNA(Ala) + 1.168 GDP + 1.752 phosphate + 2.336 H+ + 0.005 tRNA(Cys) + 0.045 tRNA(Asp) + 0.043 tRNA(Glu) + 0.041 tRNA(Phe) + 0.037 tRNA(Gly) + 0.014 tRNA(His) + 0.035 tRNA(Ile) + 0.046 tRNA(Lys) + 0.038 tRNA(Leu) + 0.008 tRNA(Met) + 0.029 tRNA(Asn) + 0.028 tRNA(Pro) + 0.017 tRNA(Gln) + 0.026 tRNA(Arg) + 0.044 tRNA(Ser) + 0.033 tRNA(Thr) + 0.024 tRNA(Val) + 0.02 tRNA(Trp) + 0.026 tRNA(Tyr) + 0.584 capacity pm_translation + 0.584 ADP + 0.0292 capacity pm_folding + macromolecule YGR292W (P53341) in the cytoplasm. production reaction for YGR292W (µmol), no gene assigned.
- macromolecule YGR292W (P53341) [cytoplasm] + 13.338 fwd efficiency MALT_iso3_enzyme [cytoplasm] → 0.584 compartment density for c [cytoplasm] + 0.584 compartment density for cell [cell]. MALT_iso3_enzyme concentration (µmol), encoded by MAL12 [YGR292W].
- macromolecule YGR292W (P53341) [cytoplasm] + 31.266 fwd efficiency MLTG1e_iso2_enzyme [cytoplasm] → 0.584 compartment density for c [cytoplasm] + 0.584 compartment density for cell [cell]. MLTG1e_iso2_enzyme concentration (µmol), encoded by MAL12 [YGR292W].
- macromolecule YGR292W (P53341) [cytoplasm] → 0.584 compartment density for c [cytoplasm] + 0.584 compartment density for cell [cell]. r_4420_iso2_enzyme concentration (µmol), encoded by MAL12 [YGR292W].
- 0.021 Ala-tRNA(Ala) [cytoplasm] + 0.822 GTP [cytoplasm] + 1.233 H2O [cytoplasm] + 0.005 Cys-tRNA(Cys) [cytoplasm] + 0.019 Asp-tRNA(Asp) [cytoplasm] + 0.018 Glu-tRNA(Glu) [cytoplasm] + 0.036 Phe-tRNA(Phe) [cytoplasm] + 0.015 Gly-tRNA(Gly) [cytoplasm] + 0.009 His-tRNA(His) [cytoplasm] + 0.025 Ile-tRNA(Ile) [cytoplasm] + 0.025 Lys-tRNA(Lys) [cytoplasm] + 0.046 Leu-tRNA(Leu) [cytoplasm] + 0.013 Met-tRNA(Met) [cytoplasm] + 0.015 Asn-tRNA(Asn) [cytoplasm] + 0.012 Pro-tRNA(Pro) [cytoplasm] + 0.012 Gln-tRNA(Gln) [cytoplasm] + 0.02 Arg-tRNA(Arg) [cytoplasm] + 0.032 Ser-tRNA(Ser) [cytoplasm] + 0.021 Thr-tRNA(Thr) [cytoplasm] + 0.032 Val-tRNA(Val) [cytoplasm] + 0.011 Trp-tRNA(Trp) [cytoplasm] + 0.024 Tyr-tRNA(Tyr) [cytoplasm] + 0.411 ATP [cytoplasm] → 0.021 tRNA(Ala) [cytoplasm] + 0.822 GDP [cytoplasm] + 1.233 phosphate [cytoplasm] + 1.644 H+ [cytoplasm] + 0.005 tRNA(Cys) [cytoplasm] + 0.019 tRNA(Asp) [cytoplasm] + 0.018 tRNA(Glu) [cytoplasm] + 0.036 tRNA(Phe) [cytoplasm] + 0.015 tRNA(Gly) [cytoplasm] + 0.009 tRNA(His) [cytoplasm] + 0.025 tRNA(Ile) [cytoplasm] + 0.025 tRNA(Lys) [cytoplasm] + 0.046 tRNA(Leu) [cytoplasm] + 0.013 tRNA(Met) [cytoplasm] + 0.015 tRNA(Asn) [cytoplasm] + 0.012 tRNA(Pro) [cytoplasm] + 0.012 tRNA(Gln) [cytoplasm] + 0.02 tRNA(Arg) [cytoplasm] + 0.032 tRNA(Ser) [cytoplasm] + 0.021 tRNA(Thr) [cytoplasm] + 0.032 tRNA(Val) [cytoplasm] + 0.011 tRNA(Trp) [cytoplasm] + 0.024 tRNA(Tyr) [cytoplasm] + 0.411 capacity pm_translation [cytoplasm] + 0.411 ADP [cytoplasm] + 0.02055 capacity pm_folding [cytoplasm] + macromolecule YHL003C (P38703) [endoplasmic reticulum]. production reaction for YHL003C (µmol), no gene assigned.
- 2 macromolecule YHL003C (P38703) [endoplasmic reticulum] + 2 macromolecule YMR298W (Q03579) [endoplasmic reticulum] + 21.0927 fwd efficiency CERS126er_iso1_enzyme [cytoplasm] → 1.122 compartment density for er [endoplasmic reticulum] + 1.122 compartment density for cell [cell]. CERS126er_iso1_enzyme concentration (µmol), encoded by LAG1 [YHL003C] and LIP1 [YMR298W].
- 2 macromolecule YHL003C (P38703) [endoplasmic reticulum] + 2 macromolecule YMR298W (Q03579) [endoplasmic reticulum] + 21.0927 fwd efficiency CERS224er_iso1_enzyme [cytoplasm] → 1.122 compartment density for er [endoplasmic reticulum] + 1.122 compartment density for cell [cell]. CERS224er_iso1_enzyme concentration (µmol), encoded by LAG1 [YHL003C] and LIP1 [YMR298W].
- 2 macromolecule YHL003C (P38703) [endoplasmic reticulum] + 2 macromolecule YMR298W (Q03579) [endoplasmic reticulum] + 21.0927 fwd efficiency CERS124er_iso1_enzyme [cytoplasm] → 1.122 compartment density for er [endoplasmic reticulum] + 1.122 compartment density for cell [cell]. CERS124er_iso1_enzyme concentration (µmol), encoded by LAG1 [YHL003C] and LIP1 [YMR298W].
- 2 macromolecule YHL003C (P38703) [endoplasmic reticulum] + 2 macromolecule YMR298W (Q03579) [endoplasmic reticulum] + 31.644 fwd efficiency CERS226er_iso1_enzyme [cytoplasm] → 1.122 compartment density for er [endoplasmic reticulum] + 1.122 compartment density for cell [cell]. CERS226er_iso1_enzyme concentration (µmol), encoded by LAG1 [YHL003C] and LIP1 [YMR298W].
- 0.024 Ala-tRNA(Ala) [cytoplasm] + 0.788 GTP [cytoplasm] + 1.576 H2O [cytoplasm] + 0.018 Asp-tRNA(Asp) [cytoplasm] + 0.027 Glu-tRNA(Glu) [cytoplasm] + 0.01 Phe-tRNA(Phe) [cytoplasm] + 0.02 Gly-tRNA(Gly) [cytoplasm] + 0.006 His-tRNA(His) [cytoplasm] + 0.021 Ile-tRNA(Ile) [cytoplasm] + 0.025 Lys-tRNA(Lys) [cytoplasm] + 0.049 Leu-tRNA(Leu) [cytoplasm] + 0.004 Met-tRNA(Met) [cytoplasm] + 0.025 Asn-tRNA(Asn) [cytoplasm] + 0.022 Pro-tRNA(Pro) [cytoplasm] + 0.02 Gln-tRNA(Gln) [cytoplasm] + 0.023 Arg-tRNA(Arg) [cytoplasm] + 0.04 Ser-tRNA(Ser) [cytoplasm] + 0.026 Thr-tRNA(Thr) [cytoplasm] + 0.017 Val-tRNA(Val) [cytoplasm] + 0.003 Trp-tRNA(Trp) [cytoplasm] + 0.014 Tyr-tRNA(Tyr) [cytoplasm] + 0.788 ATP [cytoplasm] + 0.394 ATP [mitochondrion] + 0.394 H2O [mitochondrion] → 0.024 tRNA(Ala) [cytoplasm] + 0.788 GDP [cytoplasm] + 1.576 phosphate [cytoplasm] + 1.97 H+ [cytoplasm] + 0.018 tRNA(Asp) [cytoplasm] + 0.027 tRNA(Glu) [cytoplasm] + 0.01 tRNA(Phe) [cytoplasm] + 0.02 tRNA(Gly) [cytoplasm] + 0.006 tRNA(His) [cytoplasm] + 0.021 tRNA(Ile) [cytoplasm] + 0.025 tRNA(Lys) [cytoplasm] + 0.049 tRNA(Leu) [cytoplasm] + 0.004 tRNA(Met) [cytoplasm] + 0.025 tRNA(Asn) [cytoplasm] + 0.022 tRNA(Pro) [cytoplasm] + 0.02 tRNA(Gln) [cytoplasm] + 0.023 tRNA(Arg) [cytoplasm] + 0.04 tRNA(Ser) [cytoplasm] + 0.026 tRNA(Thr) [cytoplasm] + 0.017 tRNA(Val) [cytoplasm] + 0.003 tRNA(Trp) [cytoplasm] + 0.014 tRNA(Tyr) [cytoplasm] + 0.394 capacity pm_translation [cytoplasm] + 0.788 ADP [cytoplasm] + 0.0197 capacity pm_folding [cytoplasm] + 0.0197 capacity pm_tom_translocation [cytoplasm] + 0.394 ADP [mitochondrion] + 0.394 phosphate [mitochondrion] + 0.394 H+ [mitochondrion] + 0.0197 capacity pm_tim23_translocation [cytoplasm] + macromolecule YHL004W (P32902) [mitochondrion]. production reaction for YHL004W (µmol), no gene assigned.
- 0.031 Ala-tRNA(Ala) + 0.64 GTP + 0.96 H2O + 0.005 Cys-tRNA(Cys) + 0.023 Asp-tRNA(Asp) + 0.015 Glu-tRNA(Glu) + 0.008 Phe-tRNA(Phe) + 0.015 Gly-tRNA(Gly) + 0.006 His-tRNA(His) + 0.032 Ile-tRNA(Ile) + 0.02 Lys-tRNA(Lys) + 0.03 Leu-tRNA(Leu) + 0.008 Met-tRNA(Met) + 0.016 Asn-tRNA(Asn) + 0.012 Pro-tRNA(Pro) + 0.006 Gln-tRNA(Gln) + 0.021 Arg-tRNA(Arg) + 0.023 Ser-tRNA(Ser) + 0.017 Thr-tRNA(Thr) + 0.026 Val-tRNA(Val) + 0.006 Tyr-tRNA(Tyr) + 0.32 ATP → 0.031 tRNA(Ala) + 0.64 GDP + 0.96 phosphate + 1.28 H+ + 0.005 tRNA(Cys) + 0.023 tRNA(Asp) + 0.015 tRNA(Glu) + 0.008 tRNA(Phe) + 0.015 tRNA(Gly) + 0.006 tRNA(His) + 0.032 tRNA(Ile) + 0.02 tRNA(Lys) + 0.03 tRNA(Leu) + 0.008 tRNA(Met) + 0.016 tRNA(Asn) + 0.012 tRNA(Pro) + 0.006 tRNA(Gln) + 0.021 tRNA(Arg) + 0.023 tRNA(Ser) + 0.017 tRNA(Thr) + 0.026 tRNA(Val) + 0.006 tRNA(Tyr) + 0.32 capacity pm_translation + 0.32 ADP + 0.016 capacity pm_folding + macromolecule YHL011C (P38689) in the cytoplasm. production reaction for YHL011C (µmol), no gene assigned.
- macromolecule YHL011C (P38689) [cytoplasm] + macromolecule YKL181W (P32895) [cytoplasm] + 58.9618 fwd efficiency PRPPS_iso5_enzyme [cytoplasm] → 0.747 compartment density for c [cytoplasm] + 0.747 compartment density for cell [cell]. PRPPS_iso5_enzyme concentration (µmol), encoded by PRS3 [YHL011C] and PRS1 [YKL181W].
- 0.003 Ala-tRNA(Ala) + 0.242 GTP + 0.363 H2O + 0.003 Asp-tRNA(Asp) + 0.012 Glu-tRNA(Glu) + 0.001 Phe-tRNA(Phe) + 0.004 Gly-tRNA(Gly) + 0.002 His-tRNA(His) + 0.012 Ile-tRNA(Ile) + 0.014 Lys-tRNA(Lys) + 0.006 Leu-tRNA(Leu) + 0.002 Met-tRNA(Met) + 0.006 Asn-tRNA(Asn) + 0.005 Pro-tRNA(Pro) + 0.011 Gln-tRNA(Gln) + 0.006 Arg-tRNA(Arg) + 0.007 Ser-tRNA(Ser) + 0.01 Thr-tRNA(Thr) + 0.014 Val-tRNA(Val) + 0.001 Trp-tRNA(Trp) + 0.002 Tyr-tRNA(Tyr) + 0.121 ATP → 0.003 tRNA(Ala) + 0.242 GDP + 0.363 phosphate + 0.484 H+ + 0.003 tRNA(Asp) + 0.012 tRNA(Glu) + 0.001 tRNA(Phe) + 0.004 tRNA(Gly) + 0.002 tRNA(His) + 0.012 tRNA(Ile) + 0.014 tRNA(Lys) + 0.006 tRNA(Leu) + 0.002 tRNA(Met) + 0.006 tRNA(Asn) + 0.005 tRNA(Pro) + 0.011 tRNA(Gln) + 0.006 tRNA(Arg) + 0.007 tRNA(Ser) + 0.01 tRNA(Thr) + 0.014 tRNA(Val) + 0.001 tRNA(Trp) + 0.002 tRNA(Tyr) + 0.121 capacity pm_translation + 0.121 ADP + 0.00605 capacity pm_folding + macromolecule YHL015W (P38701) in the cytoplasm. production reaction for YHL015W (µmol), no gene assigned.
- 0.072 Ala-tRNA(Ala) [cytoplasm] + 1.47 GTP [cytoplasm] + 5.145 H2O [cytoplasm] + 0.011 Cys-tRNA(Cys) [cytoplasm] + 0.028 Asp-tRNA(Asp) [cytoplasm] + 0.032 Glu-tRNA(Glu) [cytoplasm] + 0.039 Phe-tRNA(Phe) [cytoplasm] + 0.055 Gly-tRNA(Gly) [cytoplasm] + 0.009 His-tRNA(His) [cytoplasm] + 0.057 Ile-tRNA(Ile) [cytoplasm] + 0.032 Lys-tRNA(Lys) [cytoplasm] + 0.076 Leu-tRNA(Leu) [cytoplasm] + 0.026 Met-tRNA(Met) [cytoplasm] + 0.023 Asn-tRNA(Asn) [cytoplasm] + 0.027 Pro-tRNA(Pro) [cytoplasm] + 0.02 Gln-tRNA(Gln) [cytoplasm] + 0.017 Arg-tRNA(Arg) [cytoplasm] + 0.053 Ser-tRNA(Ser) [cytoplasm] + 0.049 Thr-tRNA(Thr) [cytoplasm] + 0.059 Val-tRNA(Val) [cytoplasm] + 0.012 Trp-tRNA(Trp) [cytoplasm] + 0.038 Tyr-tRNA(Tyr) [cytoplasm] + 3.675 ATP [cytoplasm] + 0.001 GPI anchored protein (1 short and 1 long chain FAs) [endoplasmic reticulum] + 0.002 protein N-glycosylated [cell envelope] → 0.072 tRNA(Ala) [cytoplasm] + 1.47 GDP [cytoplasm] + 5.145 phosphate [cytoplasm] + 5.88 H+ [cytoplasm] + 0.011 tRNA(Cys) [cytoplasm] + 0.028 tRNA(Asp) [cytoplasm] + 0.032 tRNA(Glu) [cytoplasm] + 0.039 tRNA(Phe) [cytoplasm] + 0.055 tRNA(Gly) [cytoplasm] + 0.009 tRNA(His) [cytoplasm] + 0.057 tRNA(Ile) [cytoplasm] + 0.032 tRNA(Lys) [cytoplasm] + 0.076 tRNA(Leu) [cytoplasm] + 0.026 tRNA(Met) [cytoplasm] + 0.023 tRNA(Asn) [cytoplasm] + 0.027 tRNA(Pro) [cytoplasm] + 0.02 tRNA(Gln) [cytoplasm] + 0.017 tRNA(Arg) [cytoplasm] + 0.053 tRNA(Ser) [cytoplasm] + 0.049 tRNA(Thr) [cytoplasm] + 0.059 tRNA(Val) [cytoplasm] + 0.012 tRNA(Trp) [cytoplasm] + 0.038 tRNA(Tyr) [cytoplasm] + 0.735 capacity pm_translation [cytoplasm] + 3.675 ADP [cytoplasm] + 0.03675 capacity pm_folding [cytoplasm] + 0.003 protein [endoplasmic reticulum] + 0.735 capacity pm_secretion [cytoplasm] + macromolecule YHL016C (P33413) [cell envelope]. production reaction for YHL016C (µmol), no gene assigned.
- macromolecule YHL016C (P33413) [cell envelope] → 0.735 compartment density for ce [cell envelope] + 0.735 compartment density for cell [cell]. UREA2t2_enzyme concentration (µmol), encoded by DUR3 [YHL016C].
- macromolecule YHL016C (P33413) [cell envelope] → 0.735 compartment density for ce [cell envelope] + 0.735 compartment density for cell [cell]. SPMDt3i_iso2_enzyme concentration (µmol), encoded by DUR3 [YHL016C].
- 0.005 Ala-tRNA(Ala) [cytoplasm] + 0.24 GTP [cytoplasm] + 0.48 H2O [cytoplasm] + 0.001 Cys-tRNA(Cys) [cytoplasm] + 0.009 Asp-tRNA(Asp) [cytoplasm] + 0.006 Glu-tRNA(Glu) [cytoplasm] + 0.002 Phe-tRNA(Phe) [cytoplasm] + 0.005 Gly-tRNA(Gly) [cytoplasm] + 0.008 His-tRNA(His) [cytoplasm] + 0.008 Ile-tRNA(Ile) [cytoplasm] + 0.01 Lys-tRNA(Lys) [cytoplasm] + 0.012 Leu-tRNA(Leu) [cytoplasm] + 0.004 Met-tRNA(Met) [cytoplasm] + 0.002 Asn-tRNA(Asn) [cytoplasm] + 0.004 Pro-tRNA(Pro) [cytoplasm] + 0.002 Gln-tRNA(Gln) [cytoplasm] + 0.007 Arg-tRNA(Arg) [cytoplasm] + 0.008 Ser-tRNA(Ser) [cytoplasm] + 0.013 Thr-tRNA(Thr) [cytoplasm] + 0.006 Val-tRNA(Val) [cytoplasm] + 0.005 Trp-tRNA(Trp) [cytoplasm] + 0.003 Tyr-tRNA(Tyr) [cytoplasm] + 0.24 ATP [cytoplasm] + 0.12 ATP [mitochondrion] + 0.12 H2O [mitochondrion] → 0.005 tRNA(Ala) [cytoplasm] + 0.24 GDP [cytoplasm] + 0.48 phosphate [cytoplasm] + 0.6 H+ [cytoplasm] + 0.001 tRNA(Cys) [cytoplasm] + 0.009 tRNA(Asp) [cytoplasm] + 0.006 tRNA(Glu) [cytoplasm] + 0.002 tRNA(Phe) [cytoplasm] + 0.005 tRNA(Gly) [cytoplasm] + 0.008 tRNA(His) [cytoplasm] + 0.008 tRNA(Ile) [cytoplasm] + 0.01 tRNA(Lys) [cytoplasm] + 0.012 tRNA(Leu) [cytoplasm] + 0.004 tRNA(Met) [cytoplasm] + 0.002 tRNA(Asn) [cytoplasm] + 0.004 tRNA(Pro) [cytoplasm] + 0.002 tRNA(Gln) [cytoplasm] + 0.007 tRNA(Arg) [cytoplasm] + 0.008 tRNA(Ser) [cytoplasm] + 0.013 tRNA(Thr) [cytoplasm] + 0.006 tRNA(Val) [cytoplasm] + 0.005 tRNA(Trp) [cytoplasm] + 0.003 tRNA(Tyr) [cytoplasm] + 0.12 capacity pm_translation [cytoplasm] + 0.24 ADP [cytoplasm] + 0.006 capacity pm_folding [cytoplasm] + 0.006 capacity pm_tom_translocation [cytoplasm] + 0.12 ADP [mitochondrion] + 0.12 phosphate [mitochondrion] + 0.12 H+ [mitochondrion] + 0.006 capacity pm_tim23_translocation [cytoplasm] + macromolecule YHL018W (P38744) [mitochondrion]. production reaction for YHL018W (µmol), no gene assigned.
- macromolecule YHL018W (P38744) [mitochondrion] + 5.094 fwd efficiency r_4189_enzyme [cytoplasm] + 5.094 rev efficiency r_4189_enzyme [cytoplasm] → 0.12 compartment density for m [mitochondrion] + 0.12 compartment density for cell [cell]. r_4189_enzyme concentration (µmol), encoded by MCO14 [YHL018W].
- 0.048 Ala-tRNA(Ala) + 1.418 GTP + 2.127 H2O + 0.012 Cys-tRNA(Cys) + 0.039 Asp-tRNA(Asp) + 0.042 Glu-tRNA(Glu) + 0.031 Phe-tRNA(Phe) + 0.046 Gly-tRNA(Gly) + 0.013 His-tRNA(His) + 0.039 Ile-tRNA(Ile) + 0.048 Lys-tRNA(Lys) + 0.065 Leu-tRNA(Leu) + 0.017 Met-tRNA(Met) + 0.026 Asn-tRNA(Asn) + 0.034 Pro-tRNA(Pro) + 0.03 Gln-tRNA(Gln) + 0.037 Arg-tRNA(Arg) + 0.059 Ser-tRNA(Ser) + 0.039 Thr-tRNA(Thr) + 0.046 Val-tRNA(Val) + 0.017 Trp-tRNA(Trp) + 0.021 Tyr-tRNA(Tyr) + 0.709 ATP → 0.048 tRNA(Ala) + 1.418 GDP + 2.127 phosphate + 2.836 H+ + 0.012 tRNA(Cys) + 0.039 tRNA(Asp) + 0.042 tRNA(Glu) + 0.031 tRNA(Phe) + 0.046 tRNA(Gly) + 0.013 tRNA(His) + 0.039 tRNA(Ile) + 0.048 tRNA(Lys) + 0.065 tRNA(Leu) + 0.017 tRNA(Met) + 0.026 tRNA(Asn) + 0.034 tRNA(Pro) + 0.03 tRNA(Gln) + 0.037 tRNA(Arg) + 0.059 tRNA(Ser) + 0.039 tRNA(Thr) + 0.046 tRNA(Val) + 0.017 tRNA(Trp) + 0.021 tRNA(Tyr) + 0.709 capacity pm_translation + 0.709 ADP + 0.03545 capacity pm_folding + macromolecule YHL032C (P32190) in the cytoplasm. production reaction for YHL032C (µmol), no gene assigned.
- macromolecule YHL032C (P32190) [cytoplasm] + 92.43 fwd efficiency GLYK_enzyme [cytoplasm] → 0.709 compartment density for c [cytoplasm] + 0.709 compartment density for cell [cell]. GLYK_enzyme concentration (µmol), encoded by GUT1 [YHL032C].
- 0.035 Ala-tRNA(Ala) + 0.512 GTP + 0.768 H2O + 0.001 Cys-tRNA(Cys) + 0.01 Asp-tRNA(Asp) + 0.013 Glu-tRNA(Glu) + 0.007 Phe-tRNA(Phe) + 0.013 Gly-tRNA(Gly) + 0.003 His-tRNA(His) + 0.01 Ile-tRNA(Ile) + 0.036 Lys-tRNA(Lys) + 0.02 Leu-tRNA(Leu) + 0.003 Met-tRNA(Met) + 0.013 Asn-tRNA(Asn) + 0.015 Pro-tRNA(Pro) + 0.009 Gln-tRNA(Gln) + 0.012 Arg-tRNA(Arg) + 0.011 Ser-tRNA(Ser) + 0.014 Thr-tRNA(Thr) + 0.021 Val-tRNA(Val) + 0.002 Trp-tRNA(Trp) + 0.008 Tyr-tRNA(Tyr) + 0.256 ATP → 0.035 tRNA(Ala) + 0.512 GDP + 0.768 phosphate + 1.024 H+ + 0.001 tRNA(Cys) + 0.01 tRNA(Asp) + 0.013 tRNA(Glu) + 0.007 tRNA(Phe) + 0.013 tRNA(Gly) + 0.003 tRNA(His) + 0.01 tRNA(Ile) + 0.036 tRNA(Lys) + 0.02 tRNA(Leu) + 0.003 tRNA(Met) + 0.013 tRNA(Asn) + 0.015 tRNA(Pro) + 0.009 tRNA(Gln) + 0.012 tRNA(Arg) + 0.011 tRNA(Ser) + 0.014 tRNA(Thr) + 0.021 tRNA(Val) + 0.002 tRNA(Trp) + 0.008 tRNA(Tyr) + 0.256 capacity pm_translation + 0.256 ADP + 0.0128 capacity pm_folding + macromolecule YHL033C (P17076) in the cytoplasm. production reaction for YHL033C (µmol), no gene assigned.
- 0.033 Ala-tRNA(Ala) [cytoplasm] + 1.092 GTP [cytoplasm] + 3.822 H2O [cytoplasm] + 0.009 Cys-tRNA(Cys) [cytoplasm] + 0.013 Asp-tRNA(Asp) [cytoplasm] + 0.019 Glu-tRNA(Glu) [cytoplasm] + 0.051 Phe-tRNA(Phe) [cytoplasm] + 0.04 Gly-tRNA(Gly) [cytoplasm] + 0.008 His-tRNA(His) [cytoplasm] + 0.047 Ile-tRNA(Ile) [cytoplasm] + 0.028 Lys-tRNA(Lys) [cytoplasm] + 0.061 Leu-tRNA(Leu) [cytoplasm] + 0.013 Met-tRNA(Met) [cytoplasm] + 0.016 Asn-tRNA(Asn) [cytoplasm] + 0.024 Pro-tRNA(Pro) [cytoplasm] + 0.009 Gln-tRNA(Gln) [cytoplasm] + 0.013 Arg-tRNA(Arg) [cytoplasm] + 0.052 Ser-tRNA(Ser) [cytoplasm] + 0.027 Thr-tRNA(Thr) [cytoplasm] + 0.053 Val-tRNA(Val) [cytoplasm] + 0.01 Trp-tRNA(Trp) [cytoplasm] + 0.02 Tyr-tRNA(Tyr) [cytoplasm] + 2.73 ATP [cytoplasm] + 0.001 GPI anchored protein (1 short and 1 long chain FAs) [endoplasmic reticulum] + 0.002 protein N-glycosylated [cell envelope] → 0.033 tRNA(Ala) [cytoplasm] + 1.092 GDP [cytoplasm] + 3.822 phosphate [cytoplasm] + 4.368 H+ [cytoplasm] + 0.009 tRNA(Cys) [cytoplasm] + 0.013 tRNA(Asp) [cytoplasm] + 0.019 tRNA(Glu) [cytoplasm] + 0.051 tRNA(Phe) [cytoplasm] + 0.04 tRNA(Gly) [cytoplasm] + 0.008 tRNA(His) [cytoplasm] + 0.047 tRNA(Ile) [cytoplasm] + 0.028 tRNA(Lys) [cytoplasm] + 0.061 tRNA(Leu) [cytoplasm] + 0.013 tRNA(Met) [cytoplasm] + 0.016 tRNA(Asn) [cytoplasm] + 0.024 tRNA(Pro) [cytoplasm] + 0.009 tRNA(Gln) [cytoplasm] + 0.013 tRNA(Arg) [cytoplasm] + 0.052 tRNA(Ser) [cytoplasm] + 0.027 tRNA(Thr) [cytoplasm] + 0.053 tRNA(Val) [cytoplasm] + 0.01 tRNA(Trp) [cytoplasm] + 0.02 tRNA(Tyr) [cytoplasm] + 0.546 capacity pm_translation [cytoplasm] + 2.73 ADP [cytoplasm] + 0.0273 capacity pm_folding [cytoplasm] + 0.003 protein [endoplasmic reticulum] + 0.546 capacity pm_secretion [cytoplasm] + macromolecule YHL036W (P38734) [cell envelope]. production reaction for YHL036W (µmol), no gene assigned.
- macromolecule YHL036W (P38734) [cell envelope] → 0.546 compartment density for ce [cell envelope] + 0.546 compartment density for cell [cell]. METt2r_iso6_enzyme concentration (µmol), encoded by MUP3 [YHL036W].
- 0.004 Ala-tRNA(Ala) [cytoplasm] + 0.154 GTP [cytoplasm] + 0.308 H2O [cytoplasm] + 0.003 Asp-tRNA(Asp) [cytoplasm] + 0.003 Glu-tRNA(Glu) [cytoplasm] + 0.004 Phe-tRNA(Phe) [cytoplasm] + 0.007 Gly-tRNA(Gly) [cytoplasm] + 0.003 His-tRNA(His) [cytoplasm] + 0.001 Ile-tRNA(Ile) [cytoplasm] + 0.005 Lys-tRNA(Lys) [cytoplasm] + 0.013 Leu-tRNA(Leu) [cytoplasm] + 0.003 Met-tRNA(Met) [cytoplasm] + 0.002 Asn-tRNA(Asn) [cytoplasm] + 0.007 Pro-tRNA(Pro) [cytoplasm] + 0.001 Gln-tRNA(Gln) [cytoplasm] + 0.002 Arg-tRNA(Arg) [cytoplasm] + 0.006 Ser-tRNA(Ser) [cytoplasm] + 0.007 Thr-tRNA(Thr) [cytoplasm] + 0.001 Val-tRNA(Val) [cytoplasm] + 0.002 Trp-tRNA(Trp) [cytoplasm] + 0.003 Tyr-tRNA(Tyr) [cytoplasm] + 0.154 ATP [cytoplasm] + 0.077 ATP [mitochondrion] + 0.077 H2O [mitochondrion] → 0.004 tRNA(Ala) [cytoplasm] + 0.154 GDP [cytoplasm] + 0.308 phosphate [cytoplasm] + 0.385 H+ [cytoplasm] + 0.003 tRNA(Asp) [cytoplasm] + 0.003 tRNA(Glu) [cytoplasm] + 0.004 tRNA(Phe) [cytoplasm] + 0.007 tRNA(Gly) [cytoplasm] + 0.003 tRNA(His) [cytoplasm] + 0.001 tRNA(Ile) [cytoplasm] + 0.005 tRNA(Lys) [cytoplasm] + 0.013 tRNA(Leu) [cytoplasm] + 0.003 tRNA(Met) [cytoplasm] + 0.002 tRNA(Asn) [cytoplasm] + 0.007 tRNA(Pro) [cytoplasm] + 0.001 tRNA(Gln) [cytoplasm] + 0.002 tRNA(Arg) [cytoplasm] + 0.006 tRNA(Ser) [cytoplasm] + 0.007 tRNA(Thr) [cytoplasm] + 0.001 tRNA(Val) [cytoplasm] + 0.002 tRNA(Trp) [cytoplasm] + 0.003 tRNA(Tyr) [cytoplasm] + 0.077 capacity pm_translation [cytoplasm] + 0.154 ADP [cytoplasm] + 0.00385 capacity pm_folding [cytoplasm] + 0.00385 capacity pm_tom_translocation [cytoplasm] + 0.077 ADP [mitochondrion] + 0.077 phosphate [mitochondrion] + 0.077 H+ [mitochondrion] + 0.00385 capacity pm_tim22_translocation [cytoplasm] + macromolecule YHR001W-A (P37299) [mitochondrial membrane]. production reaction for YHR001W-A (µmol), no gene assigned.
- 0.024 Ala-tRNA(Ala) [cytoplasm] + 0.714 GTP [cytoplasm] + 1.428 H2O [cytoplasm] + 0.005 Cys-tRNA(Cys) [cytoplasm] + 0.014 Asp-tRNA(Asp) [cytoplasm] + 0.016 Glu-tRNA(Glu) [cytoplasm] + 0.023 Phe-tRNA(Phe) [cytoplasm] + 0.023 Gly-tRNA(Gly) [cytoplasm] + 0.011 His-tRNA(His) [cytoplasm] + 0.029 Ile-tRNA(Ile) [cytoplasm] + 0.023 Lys-tRNA(Lys) [cytoplasm] + 0.03 Leu-tRNA(Leu) [cytoplasm] + 0.006 Met-tRNA(Met) [cytoplasm] + 0.011 Asn-tRNA(Asn) [cytoplasm] + 0.016 Pro-tRNA(Pro) [cytoplasm] + 0.009 Gln-tRNA(Gln) [cytoplasm] + 0.024 Arg-tRNA(Arg) [cytoplasm] + 0.029 Ser-tRNA(Ser) [cytoplasm] + 0.018 Thr-tRNA(Thr) [cytoplasm] + 0.022 Val-tRNA(Val) [cytoplasm] + 0.006 Trp-tRNA(Trp) [cytoplasm] + 0.018 Tyr-tRNA(Tyr) [cytoplasm] + 0.714 ATP [cytoplasm] + 0.357 ATP [mitochondrion] + 0.357 H2O [mitochondrion] → 0.024 tRNA(Ala) [cytoplasm] + 0.714 GDP [cytoplasm] + 1.428 phosphate [cytoplasm] + 1.785 H+ [cytoplasm] + 0.005 tRNA(Cys) [cytoplasm] + 0.014 tRNA(Asp) [cytoplasm] + 0.016 tRNA(Glu) [cytoplasm] + 0.023 tRNA(Phe) [cytoplasm] + 0.023 tRNA(Gly) [cytoplasm] + 0.011 tRNA(His) [cytoplasm] + 0.029 tRNA(Ile) [cytoplasm] + 0.023 tRNA(Lys) [cytoplasm] + 0.03 tRNA(Leu) [cytoplasm] + 0.006 tRNA(Met) [cytoplasm] + 0.011 tRNA(Asn) [cytoplasm] + 0.016 tRNA(Pro) [cytoplasm] + 0.009 tRNA(Gln) [cytoplasm] + 0.024 tRNA(Arg) [cytoplasm] + 0.029 tRNA(Ser) [cytoplasm] + 0.018 tRNA(Thr) [cytoplasm] + 0.022 tRNA(Val) [cytoplasm] + 0.006 tRNA(Trp) [cytoplasm] + 0.018 tRNA(Tyr) [cytoplasm] + 0.357 capacity pm_translation [cytoplasm] + 0.714 ADP [cytoplasm] + 0.01785 capacity pm_folding [cytoplasm] + 0.01785 capacity pm_tom_translocation [cytoplasm] + 0.357 ADP [mitochondrion] + 0.357 phosphate [mitochondrion] + 0.357 H+ [mitochondrion] + 0.01785 capacity pm_tim22_translocation [cytoplasm] + macromolecule YHR002W (P38702) [mitochondrial membrane]. production reaction for YHR002W (µmol), no gene assigned.
- macromolecule YHR002W (P38702) [mitochondrial membrane] + 45 fwd efficiency COAtim_enzyme [cytoplasm] → 0.357 compartment density for mm [mitochondrial membrane] + 0.357 compartment density for cell [cell]. COAtim_enzyme concentration (µmol), encoded by LEU5 [YHR002W].
- macromolecule YHR002W (P38702) [mitochondrial membrane] + 45 fwd efficiency tx_coa_mm2c_enzyme [cytoplasm] + 45 rev efficiency tx_coa_mm2c_enzyme [cytoplasm] → 0.357 compartment density for mm [mitochondrial membrane] + 0.357 compartment density for cell [cell]. tx_coa_mm2c_enzyme concentration (µmol), encoded by LEU5 [YHR002W].
- 0.006 Ala-tRNA(Ala) + 0.186 GTP + 0.279 H2O + 0.004 Cys-tRNA(Cys) + 0.003 Asp-tRNA(Asp) + 0.007 Glu-tRNA(Glu) + 0.006 Phe-tRNA(Phe) + 0.008 Gly-tRNA(Gly) + 0.002 Ile-tRNA(Ile) + 0.008 Lys-tRNA(Lys) + 0.007 Leu-tRNA(Leu) + 0.004 Met-tRNA(Met) + 0.009 Asn-tRNA(Asn) + 0.001 Pro-tRNA(Pro) + 0.008 Gln-tRNA(Gln) + 0.001 Arg-tRNA(Arg) + 0.008 Ser-tRNA(Ser) + 0.003 Thr-tRNA(Thr) + 0.005 Val-tRNA(Val) + 0.003 Tyr-tRNA(Tyr) + 0.093 ATP → 0.006 tRNA(Ala) + 0.186 GDP + 0.279 phosphate + 0.372 H+ + 0.004 tRNA(Cys) + 0.003 tRNA(Asp) + 0.007 tRNA(Glu) + 0.006 tRNA(Phe) + 0.008 tRNA(Gly) + 0.002 tRNA(Ile) + 0.008 tRNA(Lys) + 0.007 tRNA(Leu) + 0.004 tRNA(Met) + 0.009 tRNA(Asn) + 0.001 tRNA(Pro) + 0.008 tRNA(Gln) + 0.001 tRNA(Arg) + 0.008 tRNA(Ser) + 0.003 tRNA(Thr) + 0.005 tRNA(Val) + 0.003 tRNA(Tyr) + 0.093 capacity pm_translation + 0.093 ADP + 0.00465 capacity pm_folding + macromolecule YHR005C-A (P87108) in the cytoplasm. production reaction for YHR005C-A (µmol), no gene assigned.
- 0.03 Ala-tRNA(Ala) + 1.06 GTP + 1.59 H2O + 0.004 Cys-tRNA(Cys) + 0.025 Asp-tRNA(Asp) + 0.031 Glu-tRNA(Glu) + 0.027 Phe-tRNA(Phe) + 0.034 Gly-tRNA(Gly) + 0.018 His-tRNA(His) + 0.033 Ile-tRNA(Ile) + 0.037 Lys-tRNA(Lys) + 0.052 Leu-tRNA(Leu) + 0.018 Met-tRNA(Met) + 0.018 Asn-tRNA(Asn) + 0.03 Pro-tRNA(Pro) + 0.017 Gln-tRNA(Gln) + 0.025 Arg-tRNA(Arg) + 0.032 Ser-tRNA(Ser) + 0.028 Thr-tRNA(Thr) + 0.035 Val-tRNA(Val) + 0.007 Trp-tRNA(Trp) + 0.029 Tyr-tRNA(Tyr) + 0.001 heme a + 0.53 ATP → 0.03 tRNA(Ala) + 1.06 GDP + 1.59 phosphate + 2.12 H+ + 0.004 tRNA(Cys) + 0.025 tRNA(Asp) + 0.031 tRNA(Glu) + 0.027 tRNA(Phe) + 0.034 tRNA(Gly) + 0.018 tRNA(His) + 0.033 tRNA(Ile) + 0.037 tRNA(Lys) + 0.052 tRNA(Leu) + 0.018 tRNA(Met) + 0.018 tRNA(Asn) + 0.03 tRNA(Pro) + 0.017 tRNA(Gln) + 0.025 tRNA(Arg) + 0.032 tRNA(Ser) + 0.028 tRNA(Thr) + 0.035 tRNA(Val) + 0.007 tRNA(Trp) + 0.029 tRNA(Tyr) + 0.53 capacity pm_translation + 0.53 ADP + 0.0265 capacity pm_folding + macromolecule YHR007C (P10614) in the cytoplasm. production reaction for YHR007C (µmol), no gene assigned.
- macromolecule YHR007C (P10614) [cytoplasm] + macromolecule YHR042W (P16603) [cytoplasm] + 14.0143 fwd efficiency LNS14DM_enzyme [cytoplasm] → 1.221 compartment density for c [cytoplasm] + 1.221 compartment density for cell [cell]. LNS14DM_enzyme concentration (µmol), encoded by ERG11 [YHR007C] and NCP1 [YHR042W].
- 0.024 Ala-tRNA(Ala) [cytoplasm] + 0.466 GTP [cytoplasm] + 0.932 H2O [cytoplasm] + 0.001 Cys-tRNA(Cys) [cytoplasm] + 0.011 Asp-tRNA(Asp) [cytoplasm] + 0.011 Glu-tRNA(Glu) [cytoplasm] + 0.011 Phe-tRNA(Phe) [cytoplasm] + 0.02 Gly-tRNA(Gly) [cytoplasm] + 0.006 His-tRNA(His) [cytoplasm] + 0.011 Ile-tRNA(Ile) [cytoplasm] + 0.019 Lys-tRNA(Lys) [cytoplasm] + 0.023 Leu-tRNA(Leu) [cytoplasm] + 0.002 Met-tRNA(Met) [cytoplasm] + 0.015 Asn-tRNA(Asn) [cytoplasm] + 0.009 Pro-tRNA(Pro) [cytoplasm] + 0.013 Gln-tRNA(Gln) [cytoplasm] + 0.005 Arg-tRNA(Arg) [cytoplasm] + 0.01 Ser-tRNA(Ser) [cytoplasm] + 0.016 Thr-tRNA(Thr) [cytoplasm] + 0.012 Val-tRNA(Val) [cytoplasm] + 0.006 Trp-tRNA(Trp) [cytoplasm] + 0.008 Tyr-tRNA(Tyr) [cytoplasm] + 0.001 Mn(2+) [cytoplasm] + 0.466 ATP [cytoplasm] + 0.233 ATP [mitochondrion] + 0.233 H2O [mitochondrion] → 0.024 tRNA(Ala) [cytoplasm] + 0.466 GDP [cytoplasm] + 0.932 phosphate [cytoplasm] + 1.165 H+ [cytoplasm] + 0.001 tRNA(Cys) [cytoplasm] + 0.011 tRNA(Asp) [cytoplasm] + 0.011 tRNA(Glu) [cytoplasm] + 0.011 tRNA(Phe) [cytoplasm] + 0.02 tRNA(Gly) [cytoplasm] + 0.006 tRNA(His) [cytoplasm] + 0.011 tRNA(Ile) [cytoplasm] + 0.019 tRNA(Lys) [cytoplasm] + 0.023 tRNA(Leu) [cytoplasm] + 0.002 tRNA(Met) [cytoplasm] + 0.015 tRNA(Asn) [cytoplasm] + 0.009 tRNA(Pro) [cytoplasm] + 0.013 tRNA(Gln) [cytoplasm] + 0.005 tRNA(Arg) [cytoplasm] + 0.01 tRNA(Ser) [cytoplasm] + 0.016 tRNA(Thr) [cytoplasm] + 0.012 tRNA(Val) [cytoplasm] + 0.006 tRNA(Trp) [cytoplasm] + 0.008 tRNA(Tyr) [cytoplasm] + 0.233 capacity pm_translation [cytoplasm] + 0.466 ADP [cytoplasm] + 0.01165 capacity pm_folding [cytoplasm] + 0.01165 capacity pm_tom_translocation [cytoplasm] + 0.233 ADP [mitochondrion] + 0.233 phosphate [mitochondrion] + 0.233 H+ [mitochondrion] + 0.01165 capacity pm_tim23_translocation [cytoplasm] + macromolecule YHR008C (P00447) [mitochondrion]. production reaction for YHR008C (µmol), no gene assigned.
- macromolecule YHR008C (P00447) [mitochondrion] + 42.624 fwd efficiency SPODMm_enzyme [cytoplasm] → 0.233 compartment density for m [mitochondrion] + 0.233 compartment density for cell [cell]. SPODMm_enzyme concentration (µmol), encoded by SOD2 [YHR008C].
- 0.012 Ala-tRNA(Ala) + 0.272 GTP + 0.408 H2O + 0.002 Asp-tRNA(Asp) + 0.009 Glu-tRNA(Glu) + 0.009 Phe-tRNA(Phe) + 0.008 Gly-tRNA(Gly) + 0.006 His-tRNA(His) + 0.004 Ile-tRNA(Ile) + 0.023 Lys-tRNA(Lys) + 0.007 Leu-tRNA(Leu) + 0.001 Met-tRNA(Met) + 0.003 Asn-tRNA(Asn) + 0.006 Pro-tRNA(Pro) + 0.004 Gln-tRNA(Gln) + 0.008 Arg-tRNA(Arg) + 0.006 Ser-tRNA(Ser) + 0.006 Thr-tRNA(Thr) + 0.017 Val-tRNA(Val) + 0.001 Trp-tRNA(Trp) + 0.004 Tyr-tRNA(Tyr) + 0.136 ATP → 0.012 tRNA(Ala) + 0.272 GDP + 0.408 phosphate + 0.544 H+ + 0.002 tRNA(Asp) + 0.009 tRNA(Glu) + 0.009 tRNA(Phe) + 0.008 tRNA(Gly) + 0.006 tRNA(His) + 0.004 tRNA(Ile) + 0.023 tRNA(Lys) + 0.007 tRNA(Leu) + 0.001 tRNA(Met) + 0.003 tRNA(Asn) + 0.006 tRNA(Pro) + 0.004 tRNA(Gln) + 0.008 tRNA(Arg) + 0.006 tRNA(Ser) + 0.006 tRNA(Thr) + 0.017 tRNA(Val) + 0.001 tRNA(Trp) + 0.004 tRNA(Tyr) + 0.136 capacity pm_translation + 0.136 ADP + 0.0068 capacity pm_folding + macromolecule YHR010W (P0C2H6) in the cytoplasm. production reaction for YHR010W (µmol), no gene assigned.
- 0.032 Ala-tRNA(Ala) [cytoplasm] + 0.892 GTP [cytoplasm] + 1.784 H2O [cytoplasm] + 0.008 Cys-tRNA(Cys) [cytoplasm] + 0.021 Asp-tRNA(Asp) [cytoplasm] + 0.033 Glu-tRNA(Glu) [cytoplasm] + 0.014 Phe-tRNA(Phe) [cytoplasm] + 0.022 Gly-tRNA(Gly) [cytoplasm] + 0.004 His-tRNA(His) [cytoplasm] + 0.035 Ile-tRNA(Ile) [cytoplasm] + 0.042 Lys-tRNA(Lys) [cytoplasm] + 0.042 Leu-tRNA(Leu) [cytoplasm] + 0.01 Met-tRNA(Met) [cytoplasm] + 0.027 Asn-tRNA(Asn) [cytoplasm] + 0.019 Pro-tRNA(Pro) [cytoplasm] + 0.022 Gln-tRNA(Gln) [cytoplasm] + 0.021 Arg-tRNA(Arg) [cytoplasm] + 0.031 Ser-tRNA(Ser) [cytoplasm] + 0.022 Thr-tRNA(Thr) [cytoplasm] + 0.022 Val-tRNA(Val) [cytoplasm] + 0.004 Trp-tRNA(Trp) [cytoplasm] + 0.015 Tyr-tRNA(Tyr) [cytoplasm] + 0.892 ATP [cytoplasm] + 0.446 ATP [mitochondrion] + 0.446 H2O [mitochondrion] → 0.032 tRNA(Ala) [cytoplasm] + 0.892 GDP [cytoplasm] + 1.784 phosphate [cytoplasm] + 2.23 H+ [cytoplasm] + 0.008 tRNA(Cys) [cytoplasm] + 0.021 tRNA(Asp) [cytoplasm] + 0.033 tRNA(Glu) [cytoplasm] + 0.014 tRNA(Phe) [cytoplasm] + 0.022 tRNA(Gly) [cytoplasm] + 0.004 tRNA(His) [cytoplasm] + 0.035 tRNA(Ile) [cytoplasm] + 0.042 tRNA(Lys) [cytoplasm] + 0.042 tRNA(Leu) [cytoplasm] + 0.01 tRNA(Met) [cytoplasm] + 0.027 tRNA(Asn) [cytoplasm] + 0.019 tRNA(Pro) [cytoplasm] + 0.022 tRNA(Gln) [cytoplasm] + 0.021 tRNA(Arg) [cytoplasm] + 0.031 tRNA(Ser) [cytoplasm] + 0.022 tRNA(Thr) [cytoplasm] + 0.022 tRNA(Val) [cytoplasm] + 0.004 tRNA(Trp) [cytoplasm] + 0.015 tRNA(Tyr) [cytoplasm] + 0.446 capacity pm_translation [cytoplasm] + 0.892 ADP [cytoplasm] + 0.0223 capacity pm_folding [cytoplasm] + 0.0223 capacity pm_tom_translocation [cytoplasm] + 0.446 ADP [mitochondrion] + 0.446 phosphate [mitochondrion] + 0.446 H+ [mitochondrion] + 0.0223 capacity pm_tim23_translocation [cytoplasm] + macromolecule YHR011W (P38705) [mitochondrion]. production reaction for YHR011W (µmol), no gene assigned.
- macromolecule YHR011W (P38705) [mitochondrion] + 26.1454 fwd efficiency SERTRSm_enzyme [cytoplasm] → 0.446 compartment density for m [mitochondrion] + 0.446 compartment density for cell [cell]. SERTRSm_enzyme concentration (µmol), encoded by DIA4 [YHR011W].
- 0.014 Ala-tRNA(Ala) + 0.476 GTP + 0.714 H2O + 0.002 Cys-tRNA(Cys) + 0.02 Asp-tRNA(Asp) + 0.022 Glu-tRNA(Glu) + 0.004 Phe-tRNA(Phe) + 0.008 Gly-tRNA(Gly) + 0.007 His-tRNA(His) + 0.015 Ile-tRNA(Ile) + 0.012 Lys-tRNA(Lys) + 0.028 Leu-tRNA(Leu) + 0.01 Met-tRNA(Met) + 0.016 Asn-tRNA(Asn) + 0.008 Pro-tRNA(Pro) + 0.01 Gln-tRNA(Gln) + 0.013 Arg-tRNA(Arg) + 0.011 Ser-tRNA(Ser) + 0.013 Thr-tRNA(Thr) + 0.012 Val-tRNA(Val) + 0.001 Trp-tRNA(Trp) + 0.012 Tyr-tRNA(Tyr) + 0.238 ATP → 0.014 tRNA(Ala) + 0.476 GDP + 0.714 phosphate + 0.952 H+ + 0.002 tRNA(Cys) + 0.02 tRNA(Asp) + 0.022 tRNA(Glu) + 0.004 tRNA(Phe) + 0.008 tRNA(Gly) + 0.007 tRNA(His) + 0.015 tRNA(Ile) + 0.012 tRNA(Lys) + 0.028 tRNA(Leu) + 0.01 tRNA(Met) + 0.016 tRNA(Asn) + 0.008 tRNA(Pro) + 0.01 tRNA(Gln) + 0.013 tRNA(Arg) + 0.011 tRNA(Ser) + 0.013 tRNA(Thr) + 0.012 tRNA(Val) + 0.001 tRNA(Trp) + 0.012 tRNA(Tyr) + 0.238 capacity pm_translation + 0.238 ADP + 0.0119 capacity pm_folding + macromolecule YHR013C (P07347) in the cytoplasm. production reaction for YHR013C (µmol), no gene assigned.
- 0.031 Ala-tRNA(Ala) + 0.926 GTP + 1.389 H2O + 0.004 Cys-tRNA(Cys) + 0.034 Asp-tRNA(Asp) + 0.032 Glu-tRNA(Glu) + 0.02 Phe-tRNA(Phe) + 0.039 Gly-tRNA(Gly) + 0.013 His-tRNA(His) + 0.024 Ile-tRNA(Ile) + 0.027 Lys-tRNA(Lys) + 0.057 Leu-tRNA(Leu) + 0.013 Met-tRNA(Met) + 0.014 Asn-tRNA(Asn) + 0.012 Pro-tRNA(Pro) + 0.016 Gln-tRNA(Gln) + 0.025 Arg-tRNA(Arg) + 0.027 Ser-tRNA(Ser) + 0.032 Thr-tRNA(Thr) + 0.022 Val-tRNA(Val) + 0.005 Trp-tRNA(Trp) + 0.016 Tyr-tRNA(Tyr) + 0.463 ATP → 0.031 tRNA(Ala) + 0.926 GDP + 1.389 phosphate + 1.852 H+ + 0.004 tRNA(Cys) + 0.034 tRNA(Asp) + 0.032 tRNA(Glu) + 0.02 tRNA(Phe) + 0.039 tRNA(Gly) + 0.013 tRNA(His) + 0.024 tRNA(Ile) + 0.027 tRNA(Lys) + 0.057 tRNA(Leu) + 0.013 tRNA(Met) + 0.014 tRNA(Asn) + 0.012 tRNA(Pro) + 0.016 tRNA(Gln) + 0.025 tRNA(Arg) + 0.027 tRNA(Ser) + 0.032 tRNA(Thr) + 0.022 tRNA(Val) + 0.005 tRNA(Trp) + 0.016 tRNA(Tyr) + 0.463 capacity pm_translation + 0.463 ADP + 0.02315 capacity pm_folding + macromolecule YHR018C (P04076) in the cytoplasm. production reaction for YHR018C (µmol), no gene assigned.
- macromolecule YHR018C (P04076) [cytoplasm] + 15.097 fwd efficiency ARGSL_enzyme [cytoplasm] + 13.5873 rev efficiency ARGSL_enzyme [cytoplasm] → 0.463 compartment density for c [cytoplasm] + 0.463 compartment density for cell [cell]. ARGSL_enzyme concentration (µmol), encoded by ARG4 [YHR018C].
- 0.041 Ala-tRNA(Ala) + 1.108 GTP + 1.662 H2O + 0.009 Cys-tRNA(Cys) + 0.037 Asp-tRNA(Asp) + 0.044 Glu-tRNA(Glu) + 0.022 Phe-tRNA(Phe) + 0.037 Gly-tRNA(Gly) + 0.01 His-tRNA(His) + 0.028 Ile-tRNA(Ile) + 0.043 Lys-tRNA(Lys) + 0.054 Leu-tRNA(Leu) + 0.011 Met-tRNA(Met) + 0.012 Asn-tRNA(Asn) + 0.022 Pro-tRNA(Pro) + 0.024 Gln-tRNA(Gln) + 0.027 Arg-tRNA(Arg) + 0.035 Ser-tRNA(Ser) + 0.036 Thr-tRNA(Thr) + 0.035 Val-tRNA(Val) + 0.004 Trp-tRNA(Trp) + 0.023 Tyr-tRNA(Tyr) + 0.554 ATP → 0.041 tRNA(Ala) + 1.108 GDP + 1.662 phosphate + 2.216 H+ + 0.009 tRNA(Cys) + 0.037 tRNA(Asp) + 0.044 tRNA(Glu) + 0.022 tRNA(Phe) + 0.037 tRNA(Gly) + 0.01 tRNA(His) + 0.028 tRNA(Ile) + 0.043 tRNA(Lys) + 0.054 tRNA(Leu) + 0.011 tRNA(Met) + 0.012 tRNA(Asn) + 0.022 tRNA(Pro) + 0.024 tRNA(Gln) + 0.027 tRNA(Arg) + 0.035 tRNA(Ser) + 0.036 tRNA(Thr) + 0.035 tRNA(Val) + 0.004 tRNA(Trp) + 0.023 tRNA(Tyr) + 0.554 capacity pm_translation + 0.554 ADP + 0.0277 capacity pm_folding + macromolecule YHR019C (P38707) in the cytoplasm. production reaction for YHR019C (µmol), no gene assigned.
- macromolecule YHR019C (P38707) [cytoplasm] + 14.5577 fwd efficiency ASNTRS_enzyme [cytoplasm] → 0.554 compartment density for c [cytoplasm] + 0.554 compartment density for cell [cell]. ASNTRS_enzyme concentration (µmol), encoded by DED81 [YHR019C].